A KEGG organism pathway
Organism: Leptolyngbya sp. 7M (Prokaryotes > Bacteria > Cyanobacteriota > Leptolyngbya)
Projected from a reference pathway through KEGG orthologs, so not all of it need apply to this organism.
Only part of this genome's gene assignments is listed here.

Reactions:
* Glycerone phosphate => D-Glyceraldehyde 3-phosphate. D-Glyceraldehyde 3-phosphate <=> Glycerone phosphate (R01015, EC 5.3.1.1). Catalysed by triosephosphate isomerase (TIM): tpiA (JVX88_09225), tpiA (JVX88_22330).

Name of this pathway: Inositol phosphate metabolism - Leptolyngbya sp. 7M
KEGG pathway lept00562
Class: Metabolism > Carbohydrate metabolism
